One subsystem of KBase model GCF_000227685.2, a genome-scale metabolic model of Thioalkalivibrio paradoxus ARh 1: 7 reactions and 4 genes.
The model file names no subsystems; reactions are grouped by the subsystem or pathway that their identifiers have in BiGG, VMH, KEGG or MetaCyc, so a group may be only a fragment of its pathway.

reaction | equation | compartment | EC | gene rule | PMID
LL-2,6-Diaminoheptanedioate 2-epimerase | LL-2,6-Diaminopimelate <=> meso-2,6-Diaminopimelate | cytosol | 5.1.1.7 | THITH_RS00485 | -
UDP-N-acetylmuramoyl-L-alanyl-D-glutamate:(L)-meso-2,6-diaminoheptanedioate gamma-ligase (ADP-forming) | ATP + meso-2,6-Diaminopimelate + UDP-N-acetylmuramoyl-L-alanyl-D-glutamate => ADP + Phosphate + H+ + UDP-N-acetylmuramoyl-L-alanyl-D-gamma-glutamyl-meso-2-6-diaminopimelate | cytosol | 6.3.2.13 | THITH_RS14040 | -
UDP-N-acetylmuramoyl-L-alanyl-D-glutamyl-meso-2,6-diaminoheptanedioate:D-alanyl-D-alanine ligase(ADP-forming) | ATP + Ala-Ala + UDP-N-acetylmuramoyl-L-alanyl-D-gamma-glutamyl-meso-2-6-diaminopimelate => ADP + Phosphate + H+ + UDP-N-acetylmuramoyl-L-alanyl-D-glutamyl-6-carboxy-L-lysyl-D-alanyl- D-alanine | cytosol | 6.3.2.10, 6.3.2.15 | - | -
meso-2,6-diaminoheptanedioate carboxy-lyase (L-lysine-forming) | H+ + meso-2,6-Diaminopimelate => CO2 + L-Lysine | cytosol | 4.1.1.20 | THITH_RS00475 | -
rxn03012 | L-2-Amino-6-oxopimelate => H2O + H+ + tetrahydrodipicolinate | cytosol | 3.5.99.- | - | -
Succinyl-CoA:2,3,4,5-tetrahydropyridine-2,6-dicarboxylate N-succinyltransferase | CoA + N-Succinyl-L-2-amino-6-oxopimelate => H2O + Succinyl-CoA + tetrahydrodipicolinate | cytosol | 2.3.1.117 | THITH_RS07030 | -
2,3,4,5-Tetrahydrodipicolinate:NADP+ oxidoreductase | NADPH + H+ + Dihydrodipicolinate => NADP + tetrahydrodipicolinate | cytosol | 1.3.1.26 | - | -

Genes: THITH_RS00485, THITH_RS14040, THITH_RS00475, THITH_RS07030

Subsystem: Lysine biosynthesis